Exchange and demand reactions in an organism or community that the file does not name
Subsystem of 21025 (SBRG/Pseudomonas_putida_GEMs), a genome-scale metabolic model of an organism or community that the file does not name. It holds 430 reactions.

Boundary reactions, cytosol, leaves the system: C100 Medium chain length aliphatic Polyhydroxyalkanote; C100 Medium chain length phenyl Polyhydroxyalkanoate; C101 Medium chain length aliphatic Polyhydroxyalkanote; C120 Medium chain length Polyhydroxyalkanoate; C121 Medium chain length Polylydroxyalkanoate; C121d5 Medium chain length Polyhydroxyalkanoate; C140 Medium chain length Polylydroxyalkanoate; C141 Medium chain length Polyhydroxyalkanoate; C141 Medium chain length Polyhydroxyalkanoate cis 5; C142 Medium chain length Polyhydroxyalkanoate; C40 Medium chain length aliphatic Polyhydroxyalcanoate; C40 Medium chain length acetylthio Polyhydroxyalkanoate; C40 Medium chain length phenyl Polyhydroxyalkanoate; C50 Medium chain length aliphatic Polyhydroxyalkanoate; C50 Medium chaing length phenyl Polyhydroxyalkanoate; C60 Medium chain length aliphatic Polyhydroxyalkanoate; C60 Medium chain length acetylthio Polyhydroxyalkanoate; C60 Medium chaing length phenyl Polyhydroxyalkanoate; C70 Medium chain length aliphatic Polyhydroxyalkanoate; C70 Medium chain length phenyl Polyhydroxyalkanoate; C80 Medium chain length aliphatic Polyhydroxyalkanoate; C80 Medium chain length phenyl Polyhydroxyalkanoate; C90 Medium chain length aliphatic Polyhydroxyalkanoate; C90 Medium chain length phenyl Polyhydroxyalkanoate; N-acetylmuramate 6-phosphate; Polyphosphate 50; N-Acetyl-D-glucosamine; 1,2-Dioxopropanoic acid; Tripeptide derivated from pqq biosynthesis.

Boundary reactions, extracellular space, leaves the system: 1,2-Diacyl-sn-glycerol (dihexadecanoyl, n-C16:0); 1,2-Diacyl-sn-glycerol (dioctadecanoyl, n-C18:0); 1 3 Diaminopropane; 1,5-Diaminopentane; 1 Acyl sn glycerol hexadecanoate; 1 Acyl sn glycerol octadecanoate; 1 Acyl sn glycerol nC181d9; 1 Acyl sn glycerol nC182d9d12; 2,5-diketo-D-gluconate; Meso-2,6-Diaminoheptanedioate; 2-Aminoethylphosphonate; 2-Dehydro-3-deoxy-D-gluconate; 2-Dehydro-D-gluconate; N 2 methyl 3 5 dinitrophenyl 4 methyl 3 5 dinitroaniline; 3,4-Dihydroxybenzoate; 3,4-Dihydroxy-trans-cinnamate; 3,4-Dihydroxy-L-phenylalanine; N N bis 3 5 dinitrotolyl amine; 3 Hydroxy 4 acetylthiobutanoic acid; 3-Methylbutanoic acid; 3-Oxoadipate; Cis 4 Hydroxy D proline; 5-Methylcytosine; 6 acetylthiohexanoic acid; 6-Hydroxynicotinate; D-Methionine; L-alanine-L-glutamate; N-Carbamoylputrescine; 3 Hydroxy 4Z decenic acid; 3 Hydroxy 4 acetylthiobutanoic acid; 3 Hydroxy 6acetylthiohexanoic acid; 3 hydroxy cis myristol 7 en; 3 hydroxydecanoic acid; 3 Hydroxydodecanoic 5 en acid; 3 Hydroxydodecanoic 6 en acid; 3 Hydroxydodecanoic acid; 3 Hydroxyhexadecanoic acid; 3 hydroxyheptanoic acid; 3 hydroxyhexanoic acid; 3 hydroxynonanoic acid; 3 hydroxyoctanoic acid; 3 Hydroxyphenylbutanoic acid; 3 Hydroxy 10 phenyldecanoic acid; 3 Hydroxy 7 phenylheptanoic acid; 3 Hydroxy 6 phenylhexanoic acid; 3 Hydroxy 9 phenylnonanoic acid; 3 Hydroxy 8 phenyloctanoic acid; 3 Hydroxy 5 phenylpentanoic acic; 3 Hydroxypentanoic acid; 3 hydroxy 5Z 8Z tetradecedienic acid; 3 hydroxy 5Z tetradecenic acid; 3 Hydroxytetradecanoic acid; Trans 4 Hydroxycinnamate; Acetaldehyde; Cis-Aconitate; O-Acetyl-L-serine; Adenine; Adenosylcobalamin; Silver; Agmatine; Beta-Alanine; D-Alanyl-D-alanine; L alaninylhistidine; L alaninylleucine; L alaninylthreonine; L alaninyltryptophan; Alginate 1 units of acetylated D mannuronate and 4 units ofL guluronate; Alginate 2 units of acetylated D mannuronate and 3 units ofL guluronate; Alginate 3 units of acetylated D mannuronate and 2 units ofL guluronate; Alginate 4 units of acetylated D mannuronate and one unit ofL guluronate; Alginate 5 units of D mannuronate completelly acetylated; Allantoin; Ampicillin; Aerobactin minus Fe3; Aerobactin; D-Arginine; D Asparagine; Arsenite; Arsenate; Beta alanylL alanine; Beta alanyl beta alanine; Beta alanylL glycine; Beta alanylL leucine; Biliverdin cytosol; R R 2 3 Butanediol; Biotin; Butanesulfonate; Benzoate; L-Carnosine; Catechol; Cobinamide; Cob(I)alamin; Cadmium; Cellulose (n=4 repeating units); Cys Gly; Choline; Choline sulfate; Chorismate; Trans-Cinnamate; Chloramphenicol; Carboxymycobactin T (R=8 carbon, final carbon is carboxyl group); Carbon monoxide; Coniferol; Creatine cytosol; Chromite; Chromate; Creatinine; Cytosine; Cu+; Hydrogen cyanide; D-Cysteine; L-Cysteine; 1 2 Diacyl sn glycerol nC181d9; 1 2 Diacyl sn glycerol nC182d9d12; Dodecanoate (n-C12:0); 1 4 Diguanidinobutane; Dimmer of D mannuronate; N,N-Dimethylglycine; Dimethyl sulfone; Dopamine; L Ectoine; Enterochelin; Ethanesulfonate; Ethanol; Formaldehyde; Iron(III) chelated carboxymycobactin T (R=8 carbon, final carbon is carboxyl group); Iron (Fe3+); Fe(III)dicitrate; Iron III chelated mycobactin T; Ferrypyoverdine; Ferrypyoverdine P putida KT2440 specific; Ferrichrome; Ferrichrome minus Fe(III); Fe-enterobactin; Generic ferrioxamine-Fe-III; Ferroxamine minus Fe(3); Ferulate; Gallic acid; Glutarate; D-Glyceraldehyde; Glycine betaine; (R)-Glycerate; Glycol; L glycinylglutamine; L glycinylglutamate; Glycylglycine; L Glycinylmethionine; Glycylphenylalanine; L glycinylserine; Guanine.

Boundary reactions, extracellular space, leaves the system: Guanidinoacetate; Delta Guanidinovaleric acid; Hydrogen peroxide; Hydrogen sulfide; L-Homocysteine; Hexadecanoate (n-C16:0); Hexadecenoate (n-C16:1); Mercury charged 2; Homogentisate; L histidinylglycine; L histidinylhistidine; Heptanoate; Hypoxanthine; Isocitrate; Indole 3 acetate; Indole; Isethionic acid; D-Lactate; D Leucine; Leucylleucine; Linoleic acid (all cis C18:2) n-6; Lipopolysacharide LPS from P putida KT2440; D-Lysine; M-Xylene; D Mannuronate; Mycobactin T; Methanol; S-Methyl-L-methionine; Methanesulfonate; Nicotinate; Nitrite; Nitrate; Nitric oxide; Nonanoate; O methyltoluene; Oxaloacetate; Octadecanoate (n-C18:0); Octadecenoate (n-C18:1); Octanoate (n-C8:0); D-Ornithine; Orotate; 2-Oxoarginine; P-methyltoluene; Phenylacetic acid; Phenylacetaldehyde; Pb2; Phenylethyl alcohol; Pentanesulfonate; D-phenylalanine; 10 Phenyldecanoic acid; 7 Phenylheptanoic acid; 6 Phenylhexanoic acid; Protoheme; 9 Phenylnonanoic acid; 8 Phenyloctanoic acid; 5 phenylvaleric acid; Phenylpyruvate; (R)-Pantothenate; Diphosphate; Beta 1 4 glycosidic 1 beta D mannuronic 4L guluronic acid; Beta 1 4 glycosidic 2 beta D mannuronic 3L guluronic acid; Beta 1 4 glycosidic 3 beta D mannuronic 2L guluronic acid; Beta 1 4 glycosidic 4 beta D mannuronic 1L guluronic acid; Prealginate KT2440 beta 1 4 linked copolymers of bL guluronic acid 5 units; D-Proline; L-Prolinylglycine; Pentanoate; Petroselaidic acid; Pyridoxamine; Pyoverdine; Pyoverdine P putida specific; Antimonite; Siroheme; Shikimate; Sulfur dioxide; Sulfite; Spermidine; Sulfoacetate; Triacylglycerol hexadecanoate; Triacylglycerol octadecanoate; Triacylglycerol nC181d9; Triacylglycerol nC182d9d12; Taurine; Thiocyanate; Thymine; Trimmer of D mannuronate; 2 4 6 Trinitrotoluene; Toluene; L-Tryptophan; Thiosulfate; Tetradecanoate (n-C14:0); Tetradecenoate (n-C14:1); Tetracycline; D Tyrosine; L-Tyrosine; Uracil; Urea; Vaccenic acid; D Valine; Vanillin; Vanillate; Xanthine; 4 Hydroxypentanoate; 4 Oxopentanoate.

Boundary reactions, extracellular space, closed by default: 4-Aminobutanoate; 4-Hydroxybenzoate; Trans 4 Hydroxy L proline; 5-Aminopentanoate; 5-Oxoproline; Acetate; Acetoacetate; R Acetoin; Adenosine; 2-Oxoglutarate; D-Alanine; L-Alanine; L-Arginine; L-Asparagine; L-Aspartate; Beta Alaninamide; (R)-3-Hydroxybutanoate; Citrate; L-Carnitine; Decanoate (n-C10:0); Ethanolamine; Formate; D-Fructose; Fumarate; D-Galactarate; D-Galacturonate; D-Gluconate; D-Glucarate; D-Glucuronate; L-Glutamine; L-Glutamate; Glycine; Glycerol; Glycolate; L-Histidine; L-Homoserine; Hexanoate (n-C6:0); L-Isoleucine; Inosine; L-Lactate; L-Leucine; L-Lysine; D-Malate; L-Malate; D-Mannose; L-Methionine; Ornithine; Oxalate; Phenethylamine; L-Phenylalanine; Propionate (n-C3:0); L-Proline; Putrescine; Pyruvate; Quinate; D-Ribose; D-Serine; L-Serine; Succinate; L-Threonine; Uridine; L-Valine; 2_Oxobutanoate; D Fructose 6 phosphate; D Glucose 1 phosphate; D Glucose 6 phosphate; Glyoxylate; Maltose; Maltotriose; Thymidine; Trehalose; myo_Inositol; Lactose; Citraconate; Citramalate; D-Aspartate; 4-hydroxybutyrate; 2 Hydroxybutyrate; Pectin; Dextrin; L Sorbose; Meso Tartaric acid; Malonate; D-Tagatose; Tricarballylate; L-alanylglycine; Gly asp L; Gly glu L; (R)-Propane-1,2-diol; N-Acetyl-D-glucosamine; N-Acetyl-D-mannosamine; N-Acetylneuraminate; D-Allose; L-Arabinose; Butyrate (n-C4:0); Dihydroxyacetone; L-Fucose; D-Galactose; Galactitol; D-Glucosamine; Glycerol 3-phosphate; L-Lyxose; 1-O-methyl-Beta-D-glucuronate; D-Mannitol; D-Sorbitol; L-tartrate; Tyramine; acetamide; Cellobiose; Melibiose; Glycerol 2 phosphate; N AcetylL glutamate; Gly pro L.

Boundary reactions, extracellular space, both ways: Calcium; Chloride; CO2; Co2+; Copper; Fe2+; H2O; H+; Bicarbonate; Potassium; Magnesium; Manganese; Molybdate; Sodium; Ammonium; Nickel; Phosphate; Selenate; Sulfate; Tungstate; Zinc; N Acetylmethionine sulfoximine; N Acetylphosphinothricin; 2 Decanone; 3 Decanone; 4 Decanone; Methionine sulfoximine; 2 Nonanone; L Phosphinothricin; 2 Undecanone.

Boundary reactions, extracellular space, enters the system: D-Glucose; O2.

Boundary reactions, cytosol, both ways: Pre existent Polyhydroxyalkanoate granule.

Boundary reactions, cytosol, enters the system: Peptide pqqA from Pseudomonas putida MWTKPAYTDLRIGFEVTMYFANR.